One subsystem of GEM_coregens_L_crispatus_in_MRS (Wannesvb/2025_GEMS_syncom_vagina), a genome-scale metabolic model of an organism or community that the file does not name: 35 reactions and 5 genes.
The model file names no subsystems; reactions are grouped by the subsystem or pathway that their identifiers have in BiGG, VMH, KEGG or MetaCyc, so a group may be only a fragment of its pathway.

- 2-Oxoglutarate + N6 Acetyl LL 2 6 diaminoheptanedioate + H+ ⇌ N Acetyl L 2 amino 6 oxopimelate + L-Glutamate in the cytosol. Acetyldiaminopimelate transaminase, no gene assigned.
- Ala L glu L + H2O ⇌ L-Alanine + L-Glutamate in the cytosol. Aminopeptidase, encoded by GCF_027583975_1_ASM2758397v1_protein_faa_WP_005719409_1.
- Ala-Gln + H2O ⇌ L-Alanine + L-Glutamine in the cytosol. Aminopeptidase, encoded by GCF_027583975_1_ASM2758397v1_protein_faa_WP_005719409_1.
- Ala L asp L + H2O ⇌ L-Alanine + L-Aspartate in the cytosol. Aminopeptidase, encoded by GCF_027583975_1_ASM2758397v1_protein_faa_WP_005719409_1.
- H2O + H+ + Met L ala L C8H16N2O3S ⇌ L-Alanine + L-Methionine in the cytosol. Aminopeptidase, encoded by GCF_027583975_1_ASM2758397v1_protein_faa_WP_005719409_1.
- Ala-L-Thr-L + H2O ⇌ L-Alanine + L-Threonine in the cytosol. Aminopeptidase, encoded by GCF_027583975_1_ASM2758397v1_protein_faa_WP_005719409_1.
- L-alanylglycine + H2O ⇌ L-Alanine + Glycine in the cytosol. Aminopeptidase, encoded by GCF_027583975_1_ASM2758397v1_protein_faa_WP_005719409_1.
- Ala-Leu + H2O ⇌ L-Alanine + L-Leucine in the cytosol. Aminopeptidase, encoded by GCF_027583975_1_ASM2758397v1_protein_faa_WP_005719409_1.
- Ala-His + H2O ⇌ L-Alanine + L-Histidine in the cytosol. Aminopeptidase, encoded by GCF_027583975_1_ASM2758397v1_protein_faa_WP_005719409_1.
- Gly-Leu + H2O ⇌ Glycine + L-Leucine + H+ in the cytosol. Gly-Leu aminopeptidase, encoded by GCF_027583975_1_ASM2758397v1_protein_faa_WP_005719409_1.
- Gly asn L + H2O ⇌ L-Asparagine + Glycine in the cytosol. Aminopeptidase, encoded by GCF_027583975_1_ASM2758397v1_protein_faa_WP_005719409_1.
- Gly asp L + H2O ⇌ L-Aspartate + Glycine in the cytosol. Aminopeptidase, encoded by GCF_027583975_1_ASM2758397v1_protein_faa_WP_005719409_1.
- Gly-Gln + H2O ⇌ L-Glutamine + Glycine in the cytosol. Aminopeptidase, encoded by GCF_027583975_1_ASM2758397v1_protein_faa_WP_005719409_1.
- 2 ATP + L-Glutamine + H2O + Bicarbonate → 2 ADP + Carbamoyl phosphate + L-Glutamate + 2 H+ + Phosphate in the cytosol. Carbamoyl-phosphate synthase (glutamine-hydrolysing), encoded by GCF_022454335_1_ASM2245433v1_protein_faa_WP_005719449_1.
- Gly glu L + H2O ⇌ L-Glutamate + Glycine in the cytosol. Aminopeptidase, encoded by GCF_027583975_1_ASM2758397v1_protein_faa_WP_005719409_1.
- Gly-Met + H2O ⇌ Glycine + L-Methionine in the cytosol. Aminopeptidase, encoded by GCF_027583975_1_ASM2758397v1_protein_faa_WP_005719409_1.
- Gly-Cys + H2O ⇌ L-Cysteine + Glycine + H+ in the cytosol. Gly-Cys aminopeptidase, encoded by GCF_027583975_1_ASM2758397v1_protein_faa_WP_005719409_1.
- Gly-Phe + H2O ⇌ Glycine + L-Phenylalanine + H+ in the cytosol. Gly-Phe aminopeptidase, encoded by GCF_027583975_1_ASM2758397v1_protein_faa_WP_005719409_1.
- Gly-Tyr + H2O ⇌ Glycine + L-Tyrosine + H+ in the cytosol. Gly-Try aminopeptidase, encoded by GCF_027583975_1_ASM2758397v1_protein_faa_WP_005719409_1.
- H2O + L-Threonine O-3-phosphate ⇌ Phosphate + L-Threonine in the cytosol. Phospho-threonine phosphatase, encoded by GCF_004361455_1_ASM436145v1_protein_faa_WP_005723144_1.
- Gly pro L C7H12N2O3 + H2O → Glycine + H+ + L-Proline in the cytosol. Aminopeptidase, encoded by GCF_027583975_1_ASM2758397v1_protein_faa_WP_005719409_1.
- H2O + Proline-histidine-glutamine tripeptide → L-Glutamate + L-Histidine + L-Proline in the cytosol. Aminopeptidase, encoded by GCF_027583975_1_ASM2758397v1_protein_faa_WP_005719409_1.
- H2O + Lysine-glutamine-glycine tripeptide → L-Glutamate + Glycine + L-Lysine in the cytosol. Aminopeptidase, encoded by GCF_027583975_1_ASM2758397v1_protein_faa_WP_005719409_1.
- Glycine-glycine-glutamine tripeptide + H2O → L-Glutamine + 2 Glycine in the cytosol. Aminopeptidase, encoded by GCF_027583975_1_ASM2758397v1_protein_faa_WP_005719409_1.
- H2O + Serine-glutamine-glycine tripeptide → L-Glutamate + Glycine + L-Serine in the cytosol. Aminopeptidase, encoded by GCF_027583975_1_ASM2758397v1_protein_faa_WP_005719409_1.
- S-Adenosyl-L-homocysteine + H+ + 5 Methyltetrahydropteroyltri L glutamate C25H36N8O12 ⇌ S-Adenosyl-L-methionine + Tetrahydropteroyltri L glutamate C24H34N8O12 in the cytosol. 5-methyltetrahydropteroyltriglutamate methyltransferase, no gene assigned.
- 2-Methylbutanoyl-CoA + Phosphate → 2 methylbutanoyl p + CoA in the cytosol. 2 oxobutanoyl coa phosphotransacetylation, encoded by GCF_001563615_1_ASM156361v1_protein_faa_WP_005718704_1.
- 2 methylbutanoyl p + ADP → 2 methyl butanoic acid + ATP in the cytosol. 2 methylbutanoyl p acyl kinase, encoded by GCF_030219065_1_ASM3021906v1_protein_faa_WP_005722775_1.
- 2 methyl butanoic acid [cytosol] + H+ [cytosol] ⇌ 2 methyl butanoic acid [extracellular space] + H+ [extracellular space]. 2 methylbutanoic acid transport H symport, no gene assigned.
- Isovaleryl-CoA + Phosphate → CoA + Isovaleryl phosphate in the cytosol. Isovaleryl coa phosphotransacetylation, encoded by GCF_001563615_1_ASM156361v1_protein_faa_WP_005718704_1.
- ADP + Isovaleryl phosphate → 3 methylbutanoic acid + ATP in the cytosol. Isovaleryl p acyl kinase, encoded by GCF_030219065_1_ASM3021906v1_protein_faa_WP_005722775_1.
- Isobutyryl-CoA + Phosphate → CoA + Isobutyryl phosphate in the cytosol. Isobutyryl phosphotransacetylase, encoded by GCF_001563615_1_ASM156361v1_protein_faa_WP_005718704_1.
- ADP + Isobutyryl phosphate → 2 methylpropanoic acid + ATP in the cytosol. Isobutyryl p acyl kinase, encoded by GCF_030219065_1_ASM3021906v1_protein_faa_WP_005722775_1.
- 2 methylpropanoic acid [cytosol] + H+ [cytosol] ⇌ 2 methylpropanoic acid [extracellular space] + H+ [extracellular space]. 2 methylpropanoic acid transport H symport, no gene assigned.
- O2 + Phenylpyruvate ⇌ Benzaldehyde + H+ + Oxalate in the cytosol. Phenylpyruvate oxidation chemical, no gene assigned.

Subsystem: Amino Acid Metabolism